Tropane, piperidine and pyridine alkaloid biosynthesis in Buchnera aphidicola str. Ak (Acyrthosiphon kondoi)
Subsystem of Path2Models BMID000000140633, a genome-scale metabolic model of Buchnera aphidicola str. Ak (Acyrthosiphon kondoi). It holds 2 reactions and 1 gene.
The model assigns no subsystems; reactions are grouped by the KEGG pathway of their KEGG reaction, so a group may be only a fragment of its pathway. Arrows are two-way because the pipeline did not curate directions.

reaction | equation | compartment | EC | gene rule | PMID
MNXR32168_i: L-Phenylalanine:2-oxoglutarate aminotransferase | 2-oxoglutarate + L-phenylalanine <=> keto-phenylpyruvate + L-glutamate | intracellular | 2.6.1.1, 2.6.1.24, 2.6.1.42, 2.6.1.5, 2.6.1.57, 2.6.1.58, 2.6.1.60, 2.6.1.7, 2.6.1.9 | BAKON_100 | -
MNXR8072_i: L-phenylalanine:pyruvate aminotransferase | pyruvate + L-phenylalanine <=> keto-phenylpyruvate + L-alanine zwitterion | intracellular | 2.6.1.58 | BAKON_100 | -